Cardiolipin Biosynthesis CL(i-15:0/17:0/i-22:0/a-25:0) (SMP0237795)

Organism: Homo sapiens
Category: Metabolite Pathway / Metabolic

Reactions among these elements
1. Dihydroxyacetone phosphate + NADH => Glycerol 3-phosphate + NAD; catalyst: Glycerol-3-phosphate dehydrogenase [NAD(+)], cytoplasmic (GPD1)
2. Isopentadecanoyl-CoA + Glycerol 3-phosphate => Coenzyme A + LysoPA(i-15:0/0:0); catalyst: Glycerol-3-phosphate acyltransferase

Proteins
Glycerol-3-phosphate dehydrogenase [NAD(+)], cytoplasmic (GPD1, P21695); 1-Acyl-sn-glycerol-3-phosphate acyltransferase epsilon (AGPAT5, Q9NUQ2); Phosphatidate cytidylyltransferase 2 (CDS2, O95674); CDP-diacylglycerol--glycerol-3-phosphate 3-phosphatidyltransferase, mitochondrial (PGS1, Q32NB8); Phosphatidylglycerophosphatase and protein-tyrosine phosphatase 1 (PTPMT1, Q8WUK0); Cardiolipin synthase (CRLS1, Q9UJA2); Glycerol-3-phosphate acyltransferase

Genes in the diagram
GPAM

Metabolites
CDP-DG(i-22:0/a-25:0); Coenzyme A; Cytidine monophosphate; Cytidine triphosphate; Dihydroxyacetone phosphate; Glycerol 3-phosphate; Heptadecanoyl-CoA; Hydrogen Ion; Isopentadecanoyl-CoA; LysoPA(i-15:0/0:0); NAD; NADH; PG(16:0/16:0); Phosphate; Pyrophosphate; Water

Summary
Cardiolipin (CL) is an important component of the inner mitochondrial membrane where it constitutes about 20% of the total lipid composition. It is essential for the optimal function of numerous enzymes that are involved in mitochondrial energy metabolism (Wikipedia). Cardiolipin biosynthesis occurs mainly in the mitochondria, but there also exists an alternative synthesis route for CDP-diacylglycerol that takes place in the endoplasmic reticulum. This second route may supplement this pathway. All membrane-localized enzymes are coloured dark green in the image. First, dihydroxyacetone phosphate (or glycerone phosphate) from glycolysis is used by the cytosolic enzyme glycerol-3-phosphate dehydrogenase [NAD(+)] to synthesize sn-glycerol 3-phosphate. Second, the mitochondrial outer membrane enzyme glycerol-3-phosphate acyltransferase esterifies an acyl-group to the sn-1 position of sn-glycerol 3-phosphate to form 1-acyl-sn-glycerol 3-phosphate (lysophosphatidic acid or LPA). Third, the enzyme 1-acyl-sn-glycerol-3-phosphate acyltransferase converts LPA into phosphatidic acid (PA or 1,2-diacyl-sn-glycerol 3-phosphate) by esterifying an acyl-group to the sn-2 position of the glycerol backbone. PA is then transferred to the inner mitochondrial membrane to continue cardiolipin synthesis. Fourth, magnesium-dependent phosphatidate cytidylyltransferase catalyzes the conversion of PA into CDP-diacylglycerol. Fifth, CDP-diacylglycerol--glycerol-3-phosphate 3-phosphatidyltransferase synthesizes phosphatidylglycerophosphate (PGP). Sixth, phosphatidylglycerophosphatase and protein-tyrosine phosphatase dephosphorylates PGP to form phosphatidylglycerol (PG). Last, cardiolipin synthase catalyzes the synthesis of cardiolipin by transferring a phosphatidyl group from a second CDP-diacylglycerol to PG. It requires a divalent metal cation cofactor.

References
PMID 16678169, PMID 21173190, PMID 22409430, PMID 18238778, PMID 16460752, PMID 24549054, PMID 7772607, PMID 14702039, PMID 17974005